Gordonibacter pamelaeae 7-10-1-bT, DSM 19378 (opencobra/cobratoolbox): Others
Organism: Gordonibacter pamelaeae
3 reactions and 2 genes.

reaction | equation | compartment | EC | gene rule | PMID
DMLARGAH: NG,NG-Dimethyl-L-arginine dimethylamidohydrolase | NG,NG-Dimethyl-L-arginine + H2O <=> L-citrulline + Dimethylamine | cytosol | - | 657308.3.peg.1100 | -
RE3351C | 5-Hydroxyisourate + H2O <=> (R)-Allantoin + CO2 | cytosol | - | - | -
TRDOXOX: Peptide-methionine thioredoxin-disulfide S-oxidoreductase | H2O + Peptide-L-methionine + Oxidized thioredoxin <=> Peptide-L-methionine (R)-S-oxide + Reduced thioredoxin | cytosol | - | 657308.3.peg.2357 | -

Genes: 657308.3.peg.1100, 657308.3.peg.2357